One subsystem of AGORA2 Enterococcus faecium UC7251, a genome-scale metabolic model of Enterococcus faecium UC7251, version 2.01: 11 reactions and 20 genes.

reaction | equation | compartment | EC | gene rule | PMID
6-phospho-beta-galactosidase | H2O + Lactose 6-phosphate <-> 6-Phospho-D-galactose + D-glucose | cytosol | 3.2.1.85 | - | -
6-phospho-beta-galactosidase | H2O + Lactose 6-phosphate <-> 6-Phospho-D-galactose + beta D-glucose | cytosol | 3.2.1.85 | L234_RS03065 or WP_002333401.1 | -
galactose-6-phosphate isomerase | 6-Phospho-D-galactose <-> D-Tagatose 6-phosphate | cytosol | 5.3.1.26 | L234_RS03035 or L234_RS03040 or (L234_RS07245 or WP_002297697.1) | -
b-galactosidase | H2O + Lactose -> D-Galactose + D-glucose | cytosol | 3.2.1.23 | L234_RS09520 | -
Galactokinase | ATP + D-Galactose -> ADP + D-galactopyranose 1-phosphate + H+ | cytosol | 2.7.1.6 | WP_002327443.1 or L234_RS11605 | -
Galactose-1-Phosphate Uridylyltransferase | D-galactopyranose 1-phosphate + H+ + UTP <-> Diphosphate + UDP-D-galactose(2-) | cytosol | 2.7.7.10, 2.7.7.64 | L234_RS00710 or WP_002327815.1 | -
UDPglucose 4-Epimerase | UDPglucose <-> UDP-D-galactose(2-) | cytosol | 5.1.3.2 | L234_RS02730 or L234_RS00715 or WP_002289187.1 | -
UDPglucose-Hexose-1-Phosphate Uridylyltransferase | D-galactopyranose 1-phosphate + UDPglucose <-> D-Glucose 1-phosphate + UDP-D-galactose(2-) | cytosol | 2.7.7.12 | - | -
UTP-Glucose-1-Phosphate Uridylyltransferase | D-Glucose 1-phosphate + H+ + UTP <-> Diphosphate + UDPglucose | cytosol | 2.7.7.9 | galU [WP_002289574.1] or L234_RS04035 or L234_RS12820 or galU [WP_002287122.1] | -
1,4-Lactone hydroxyacylhydrolase | 1,4-Lactone + H2O <-> 4-Hydroxyacid + H+ | cytosol | - | pth [WP_002287401.1] | -
Tagatose-bisphosphate aldolase | D-Tagatose 1,6-biphosphate <-> Dihydroxyacetone phosphate + Glyceraldehyde 3-phosphate | cytosol | 4.1.2.40 | L234_RS06750 or L234_RS03050 | -

Subsystem: Galactose metabolism